bin_151 (msysbio/microbetag): Stickland Reaction
Organism: an organism or community that the file does not name
5 reactions and 7 genes.
The model file names no subsystems; reactions are grouped by the subsystem or pathway that their identifiers have in BiGG, VMH, KEGG or MetaCyc, so a group may be only a fragment of its pathway.

- (S)-3-Methyl-2-oxopentanoate + CoA + 4 H+ + NAD+ => CO2 + 2-methylbutanoyl-CoA + NADH in the cytosol. OIVD2E, no gene assigned.
- Glycine betaine + Phosphate + Reduced thioredoxin + H+ => Acetyl phosphate + H2O + Trimethylamine + Oxidized thioredoxin in the cytosol. SR5, encoded by (c_000000069483_11 and c_000000069483_3 and c_000000069483_9) or (c_000000069483_3 and c_000000069483_8 and c_000000579554_1).
- 3-Methyl-2-oxobutanoate + CoA + Oxidized ferredoxin => CO2 + Reduced ferredoxin + H+ + Isobutyryl-CoA in the cytosol. VOR2bE, encoded by c_000000036731_7.
- Isobutyryl-CoA + Phosphate => CoA + Isobutanoylphosphate in the cytosol. PIBT, encoded by c_000000036731_3.
- ADP + H+ + Isobutanoylphosphate => ATP + Isobutyric acid in the cytosol. SR3, no gene assigned.